One subsystem of Path2Models BMID000000141947, a genome-scale metabolic model of Nocardiopsis dassonvillei (strain ATCC 23218 / DSM 43111 / IMRU 509 / JCM 7437 / NCTC 10488): 3 reactions and 2 genes.
The model assigns no subsystems; reactions are grouped by the KEGG pathway of their KEGG reaction, so a group may be only a fragment of its pathway. Arrows are two-way because the pipeline did not curate directions.

1. Glutathione: 15-HPETE oxidoreductase, EC 1.11.1.9
   15(S)-HPETE(1-) + 2 glutathione <-> glutathione disulfide(2-) + H2O + 15(S)-HETE(1-)  (intracellular)
   Genes: Ndas_3995
   KEGG R07035

2. Glutathione: 5-HPETE oxidoreductase, EC 1.11.1.9
   2 glutathione + 5(S)-HPTE <-> glutathione disulfide(2-) + H2O + 5-hydroxy-6E,8Z,11Z,14Z-icosatetraenoate  (intracellular)
   Genes: Ndas_3995
   KEGG R07034

3. (5-Glutamyl)-peptide:amino-acid 5-glutamyltransferase, EC 2.3.2.2
   H(+) + an L-amino acid + leukotriene C4 <-> 5-L-glutamyl amino acid + leukotriene D4  (intracellular)
   Genes: Ndas_0574
   KEGG R03867

Genes: Ndas_3995, Ndas_0574

Subsystem: Arachidonic acid metabolism